EMBL GEMs Gottschalkia acidurici 9a: Exchange and demand reactions
Organism: Gottschalkia acidurici 9a
132 reactions.

Boundary reactions, extracellular space, both ways: H2O; Meso-2,6-Diaminoheptanedioate; H+; L-Leucine; 3'-AMP; 3'-cmp; 3'-GMP; 3'-UMP; L-Alanine; Chloride; 5-Methylthio-D-ribose; 4-Aminobutanoate; Acetaldehyde; Acetate; Choline; Phosphate; Riboflavin; Ammonium; Adenine; Aminoimidazole-riboside; L-Malate; D-Alanyl-D-alanine; D-Alanine; L-Glutamine; Glycine; L-Serine; L-Threonine; L-Arginine; Allantoin; Cys-Gly; Maltose; Maltotriose; Fe3+; L-Lysine; L-Phenylalanine; Potassium; L-Proline; Beta-Alanine; Methanol; Butanesulfonate; Butyrate (n-C4:0); Benzoate; Calcium; 1,5-Diaminopentane; Citrate; Magnesium; Mn2+; Co2+; Zinc; Succinate; Formate; CO2; Cu2+; O2; L-Glutamate; D-Lactate; D-Serine; Ethanesulfonate; Ethanol; H2; Fe2+; Fumarate; Sn-Glycero-3-phosphoethanolamine; Galactitol; D-Glucuronate; D-Glyceraldehyde; Glycine betaine; Glycolate; Glycerol; Guanine; Hydrogen sulfide; Protoheme; Hexanesulfonate; L-Histidine; 4-Hydroxyphenylacetate; Hypoxanthine; Hexanoate (n-C6:0); Taurine; L-Isoleucine; Isethionic acid; L-alanine-L-glutamate; L-Cysteate; L-Lactate; Two linked disacharide pentapeptide murein units (uncrosslinked, middle of chain); Two disacharide linked murein units, pentapeptide crosslinked tetrapeptide (A2pm->D-ala) (middle of chain); Two disacharide linked murein units, pentapeptide corsslinked tripeptide (A2pm->A2pm) (middle of chain); Three linked disacharide pentapeptide murein units (uncrosslinked, middle of chain); Three disacharide linked murein units (pentapeptide crosslinked tetrapeptide (A2pm->D-ala) tetrapeptide corsslinked tetrapeptide (A2pm->D-ala)) (middle of chain); Two disacharide linked murein units, tetrapeptide corsslinked tetrapeptide (A2pm->D-ala) (middle of chain); Three disacharide linked murein units (tetrapeptide crosslinked tetrapeptide (A2pm->D-ala) & tetrapeptide corsslinked tetrapeptide (A2pm->D-ala)) (middle of chain); Two linked disacharide pentapeptide and tetrapeptide murein units (uncrosslinked, middle of chain); Two linked disacharide tetrapeptide murein units (uncrosslinked, middle of chain); Two linked disacharide tetrapeptide and tripeptide murein units (uncrosslinked, middle of chain); Two linked disacharide pentapeptide and tripeptide murein units (uncrosslinked, middle of chain); Melibiose; L-Methionine; L Methionine S oxide; L methionine R oxide; Molybdate; Undecaprenyl-diphospho-N-acetylmuramoyl-(N-acetylglucosamine)-L-ala-D-glu-meso-2,6-diaminopimeloyl-D-ala-D-ala; Undecaprenyl diphosphate; Methanesulfonate; Nitrous oxide; Nitrite; Nitrate; Palatinose; Propionate (n-C3:0); Putrescine; Pyruvate; Sulfate; Urate; L-Tryptophan; L-Tyrosine; L-Valine; Raffinose; Spermidine; Urea; Sulfite; Sulfur; Sucrose; Sulfoacetate; Toluene; Thiosulfate; Undecaprenyl phosphate; Uracil; Xanthine.

Boundary reactions, cytosol, leaves the system: P-Cresol; 5'-deoxyribose; Bis-molybdopterin guanine dinucleotide; 4-hydroxy-5-methyl-3(2H)-furanone; Lipoate (protein bound); Siroheme.